One subsystem of GCA_029023865.1 (dienerlab/2026_strain_course), a genome-scale metabolic model of an organism or community that the file does not name: 6 reactions and 3 genes.

1. diphosphate phosphohydrolase, EC 3.6.1.1
   H2O + PPi -> 2 Phosphate + H+  (cytosol)
   Genes: CP118969_1_578

2. Triphosphate phosphohydrolase, EC 3.6.1.1
   H2O + Triphosphate -> PPi + Phosphate + H+  (cytosol)
   Genes: CP118969_1_578

3. AMP:diphosphate phospho-D-ribosyltransferase, EC 2.4.2.8
   PRPP + Adenine -> PPi + H+ + AMP  (cytosol)
   Genes: CP118969_1_1875 or CP118969_1_910

4. GMP:diphosphate 5-phospho-alpha-D-ribosyltransferase, EC 2.4.2.22
   PRPP + Guanine -> PPi + H+ + GMP  (cytosol)
   Genes: CP118969_1_1875 or CP118969_1_910

5. 1-(5'-Phosphoribosyl)-5-amino-4-imidazolecarboxamide:pyrophosphate phosphoribosyltransferase, EC 2.4.2.7
   PRPP + 5-Amino-4-imidazolecarboxyamide -> PPi + H+ + AICAR  (cytosol)
   Genes: CP118969_1_1875

6. adenine phosphoribosyltransferase, EC 2.4.2.7
   PPi + H+ + AICAR <-> PRPP + C04051  (cytosol)
   Genes: CP118969_1_1875

Genes: CP118969_1_578, CP118969_1_1875, CP118969_1_910

Subsystem: glyphosate degradation III